33031.0 (lanl/friendlyNets), a genome-scale metabolic model of Peptoniphilus lacrimalis: subsystems with one or two reactions
The model file names no subsystems; reactions are grouped by the subsystem or pathway that their identifiers have in BiGG, VMH, KEGG or MetaCyc, so a group may be only a fragment of its pathway.

Biosynthesis of siderophore group nonribosomal peptides
- H2O + Isochorismate -> Pyruvate + 2,3-Dihydroxy-2,3-dihydrobenzoate in the cytosol. Isochorismate pyruvate-hydrolase (EC 3.3.2.1), encoded by SUB57479.1.

Benzoate degradation
- NADP + (S)-3-Hydroxybutyryl-CoA <-> NADPH + Acetoacetyl-CoA + H+ in the cytosol. (S)-3-Hydroxybutanoyl-CoA:NADP+ oxidoreductase (EC 1.1.1.157), encoded by SUB56463.1.

Valine, leucine and isoleucine degradation
- (S)-3-Hydroxyisobutyryl-CoA + H2O -> 3-Hydroxyisobutyrate + CoA + H+ in the cytosol. (S)-3-Hydroxyisobutyryl-CoA hydrolase (EC 3.1.2.4), encoded by SUB57830.1.
- Acetyl-CoA + Propionyl-CoA <-> 2-Methylacetoacetyl-CoA + CoA in the cytosol. acetyl-CoA:propanoyl-CoA 2-C-acetyltransferase (EC 2.3.1.16, 2.3.1.9), encoded by SUB56461.1.

Glyoxylate and dicarboxylate metabolism
- (R)-3-Hydroxybutanoyl-CoA <-> Crotonyl-CoA + H2O in the cytosol. (3R)-3-Hydroxybutanoyl-CoA hydro-lyase (EC 4.2.1.55), encoded by SUB56462.1.

glycerol-3-phosphate to cytochrome bo oxidase electron transfer
- Ubiquinone-8 + Glycerol-3-phosphate -> Glycerone-phosphate + Ubiquinol-8 in the cytosol. sn-glycerol 3-phosphate:ubiquinone-8 oxidoreductase (EC 1.1.5.3, 1.1.99.5), encoded by SUB57764.1.
- 2-Demethylmenaquinone 8 + Glycerol-3-phosphate -> 2-Demethylmenaquinol 8 + Glycerone-phosphate in the cytosol. anaerobic glycerol-3-phosphate dehydrogenase (EC 1.1.5.3, 1.1.99.5), encoded by SUB57764.1.

Taurine and hypotaurine metabolism
- ATP + Acetate <-> Acetylphosphate + ADP in the cytosol. ATP:acetate phosphotransferase (EC 2.7.2.1, 2.7.2.15), encoded by SUB57103.1.
- Phosphate + Acetyl-CoA <-> CoA + Acetylphosphate in the cytosol. acetyl-CoA:phosphate acetyltransferase (EC 2.3.1.8), encoded by SUB57866.1.

Inositol phosphate metabolism
- Inositol 1-phosphate + H2O -> L-Inositol + Phosphate in the cytosol. 1D-myo-Inositol 1-phosphate phosphohydrolase (EC 3.1.3.25), encoded by SUB56697.1.
- Inositol 4-phosphate + H2O -> Phosphate + L-Inositol in the cytosol. 1D-myo-Inositol 4-phosphate phosphohydrolase (EC 3.1.3.25), encoded by SUB56697.1.

Citrate cycle (TCA cycle)
- ATP + Pyruvate + H2CO3 -> ADP + Phosphate + Oxaloacetate + H+ in the cytosol. Pyruvate:carbon-dioxide ligase (ADP-forming) (EC 6.4.1.1), encoded by SUB56665.1.

Fructose and mannose metabolism
- D-fructose-1-phosphate + ATP -> ADP + H+ + D-fructose-1,6-bisphosphate in the cytosol. ATP:D-fructose-1-phosphate 6-phosphotransferase (EC 2.7.1.56), encoded by SUB57480.1 and SUB57480.1.
- Sorbitol 6-phosphate + NAD <-> NADH + H+ + D-fructose-6-phosphate in the cytosol. D-sorbitol-6-phosphate:NAD 2-oxidoreductase (EC 1.1.1.140), encoded by SUB57439.1.

Fatty Acid Degradation
- 2 Acetyl-CoA <-> CoA + Acetoacetyl-CoA in the cytosol. Acetyl-CoA:acetyl-CoA C-acetyltransferase (EC 2.3.1.9), encoded by SUB56461.1 or SUB56461.1.

poly(ribitol phosphate) wall teichoic acid biosynthesis I (B. subtilis)
- UDP-N-acetyl-D-mannosamine + Undecaprenyl diphospho N-acetyl-glucosamine <-> N-Acetyl-beta-D-mannosaminyl-1,4-N-acetyl-D- glucosaminyldiphosphoundecaprenol + UDP in the cytosol. UDP-N-acetyl-D-mannosamine:N-acetyl-beta-D-glucosaminyldiphosphoundecaprenol beta-1,4-N-acetylmannosaminyltransferase (EC 2.4.1.187), encoded by SUB57623.1.

Cyanoamino acid metabolism
- L-3-Cyanoalanine + L-Glutamate <-> gamma-Glutamyl-beta-cyanoalanine + H2O in the cytosol. (5-Glutamyl)-peptide:amino-acid 5-glutamyltransferase (EC 2.3.2.2), encoded by SUB57638.1.

Galactose metabolism
- D-Tagatose 6-phosphate + ATP -> D-Tagatose 1,6-biphosphate + ADP + H+ in the cytosol. ATP:D-tagatose-6-phosphate 1-phosphotransferase (EC 2.7.1.11, 2.7.1.144, 2.7.1.56), encoded by SUB57861.1 or SUB57480.1.

superoxide radicals degradation
- O2 + H2O2 -> 2 O2- + 2 H+ in the cytosol. Superoxide:superoxide oxidoreductase (EC 1.15.1.1), encoded by SUB56649.1.

Streptomycin biosynthesis
- Inositol 3-phosphate + H2O -> Phosphate + L-Inositol in the cytosol. 1D-myo-Inositol 3-phosphate phosphohydrolase (EC 3.1.3.25), encoded by SUB56697.1.

Aminoacyl-tRNA biosynthesis
- tRNA(Pro) + ATP + L-Proline -> L-Prolyl-tRNA(Pro) + PPi + AMP + 2 H+ in the cytosol. L-Proline:tRNA(Pro) ligase (AMP-forming) (EC 6.1.1.15), encoded by SUB57654.1.

rubber biosynthesis
- Farnesyldiphosphate + Isopentenyldiphosphate -> trans,trans,cis-Geranylgeranyl diphosphate + PPi + H+ in the cytosol. Farnesyl diphosphate:Isopentenyl diphosphate farnesyl cistransferase (EC 2.5.1.-), encoded by SUB57110.1.

Propanoate metabolism
- Propionyl-CoA + Phosphate <-> Propionyl phosphate + CoA in the cytosol. propanoyl-CoA:phosphate propanoyltransferase (EC 2.3.1.-, 2.3.1.222, 2.3.1.8), encoded by SUB57866.1.
- 2-Oxopropanal + NADPH + H+ <-> Acetol + NADP in the cytosol. aldose reductase (methylglyoxal) (EC 1.1.1.-), encoded by SUB57819.1.

Butanoate metabolism
- Butanal + NADH + H+ <-> n-Butanol + NAD in the cytosol. rxn02527 (EC 1.1.1.-), encoded by SUB57819.1.

glycerol degradation V
- Glycerone + Phosphoenolpyruvate <-> Pyruvate + Glycerone-phosphate in the cytosol. Phosphoenolpyruvate:glycerone phosphotransferase (EC 2.7.1.121), encoded by SUB57863.1.

Glutathione metabolism
- GSH + H2O <-> L-Glutamate + Cys-Gly in the cytosol. glutathione gamma-glutamylaminopeptidase (EC 2.3.2.2, 3.4.19.13), encoded by SUB57638.1.
- H2O + Cys-Gly <-> Glycine + L-Cysteine in the cytosol. L-cysteinylglycine dipeptidase (EC 3.4.11.1, 3.4.11.2, 3.4.11.23), encoded by SUB57153.1 or SUB57153.1 or SUB57425.1 or SUB56800.1.

D-Alanine metabolism
- L-Alanine <-> D-Alanine in the cytosol. alanine racemase (EC 5.1.1.1), encoded by SUB56599.1.
- ATP + 2 D-Alanine -> ADP + Phosphate + H+ + Ala-Ala in the cytosol. D-AlanineD-Alanine ligase (ADP-forming) (EC 6.3.2.4), encoded by SUB56493.1.

Thiamine metabolism
- Thiamin + ATP -> TPP + AMP + H+ in the cytosol. ATP:thiamine diphosphotransferase (EC 2.7.6.2), encoded by SUB57094.1.

ophiobolin F biosynthesis
- Geranylgeranyl diphosphate + Isopentenyldiphosphate -> pendp + PPi + H+ in the cytosol. geranylgeranyl-diphosphate:isopentenyl-diphosphate transtransferase (EC 2.5.1.81), encoded by SUB56550.1.

enterobacterial common antigen biosynthesis
- UDP-N-acetylglucosamine + Undecaprenylphosphate <-> UMP + Undecaprenyl diphospho N-acetyl-glucosamine in the cytosol. UDP-N-acetyl-D-glucosamine:undecaprenyl-phosphate N-acetyl-D-glucosamine phosphotransferase (EC 2.7.8.33), encoded by SUB56458.1.

Glycerolipid metabolism
- Glycerol + ATP -> ADP + H+ + Glycerol-3-phosphate in the cytosol. ATP:glycerol 3-phosphotransferase (EC 2.7.1.30), encoded by SUB56242.1.

Aminobenzoate degradation
- 4-Nitrophenyl phosphate + H2O -> PNP + Phosphate in the cytosol. 4-Nitrophenyl phosphate phosphohydrolase (EC 3.1.3.1, 3.1.3.2, 3.1.3.41), encoded by SUB56647.1.

Lipopolysaccharide biosynthesis
- UDP-N-acetylglucosamine + H+ + HMA -> UDP-3-O-(beta-hydroxymyristoyl)-N-acetylglucosamine + ACP in the cytosol. (R)-3-Hydroxytetradecanoly-[acyl-carrier-protein]:UDP-N-acetyl-glucosamine 3-O-(3-hydroxytetradecanoyl)transferase (EC 2.3.1.129), encoded by SUB56579.1 or SUB57224.1.

9-decynoate biosynthesis
- Decanoate + ATP + ACP -> PPi + AMP + H+ + Decanoyl-ACP in the cytosol. acyl-[acyl-carrier-protein] synthetase  (n-C10:0) (EC 6.2.1.20), encoded by SUB56579.1 or SUB57224.1.

muropeptide degradation
- L-alanine-D-glutamate <-> L-alanine-L-glutamate in the cytosol. L-alanyl-gamma-glutamate epimerase (EC 5.1.1.-, 5.1.1.20), encoded by SUB56418.1.

sedoheptulose bisphosphate bypass
- ATP + Sedoheptulose7-phosphate -> ADP + H+ + Sedoheptulose 1,7-bisphosphate in the cytosol. ATP:Sedoheptulose 7-phosphate 1-phosphotransferase (EC 2.7.1.11), encoded by SUB57861.1.

Phenylalanine metabolism
- 2-Oxoglutarate + L-Phenylalanine <-> Phenylpyruvate + L-Glutamate in the cytosol. L-Phenylalanine:2-oxoglutarate aminotransferase (EC 2.6.1.1, 2.6.1.5, 2.6.1.57), encoded by SUB56639.1.

biotin biosynthesis II
- L-Lysine + 8-Amino-7-oxononanoate <-> Allysine + 7-8-Diaminononanoate in the cytosol. L-lysine:8-amino-7-oxononanoate aminotransferase (EC 2.6.1.105), encoded by SUB56827.1.

S-methyl-5'-thioadenosine degradation III
- 5-Methylthioadenosine + H2O + H+ -> 5'-Deoxy-5'-methylthioinosine + NH3 in the cytosol. S-methyl-5'-thioadenosine amidohydrolase (EC 3.5.4.31), encoded by SUB56730.1 or SUB56730.1.

methylerythritol phosphate pathway I
- Oxidized-flavodoxins + H2O + 1-Hydroxy-2-methyl-2-butenyl 4-diphosphate <-> Reduced-flavodoxins + 2 H+ + 2-C-methyl-D-erythritol2-4-cyclodiphosphate in the cytosol. rxn43581_c0 (EC 1.17.7.3), encoded by SUB57113.1.

Nitrogen metabolism
- Carbamate + 2 H+ -> CO2 + NH3 in the cytosol. carbamate hydro-lyase (EC 3.5.1.110, 4.2.1.104), no gene assigned.

Lysine degradation
- 2-Oxo-6-aminocaproate -> delta1-Piperideine-2-carboxylate + H2O + H+ in the cytosol. 6-Amino-2-oxohexanoate cyclation, no gene assigned.

Valine, leucine and isoleucine biosynthesis
- 2-isopropyl-3-oxosuccinate + H+ -> 4MOP + CO2 in the cytosol. 2-Oxo-4-methyl-3-carboxypentanoate decarboxylation, no gene assigned.

Tryptophan metabolism
- 2-Amino-3-carboxymuconate semialdehyde -> H2O + Quinolinate in the cytosol. rxn02989, no gene assigned.

L-lysine degradation VII
- H2O2 + 2-Oxo-6-aminocaproate -> 5-Aminopentanoate + H2O + CO2 in the cytosol. RXN-8243, no gene assigned.

pyridoxal 5'-phosphate biosynthesis II
- L-Glutamine + ribose-5-phosphate + Glyceraldehyde3-phosphate -> 3 H2O + Phosphate + Pyridoxal phosphate + L-Glutamate + H+ in the cytosol. pyridoxal 5'-phosphate synthase (glutamine hydrolyzing) (EC 4.3.3.6), no gene assigned.

L-histidine degradation V
- Pyruvate + L-Histidine -> L-Alanine in the cytosol. rxn45106_c0 (EC 2.6.1.58), no gene assigned.

L-methionine biosynthesis I
- Dehydroalanine -> 2-iminiopropanoate in the cytosol. rxn41492_c0, no gene assigned.
- H2O + 2-iminiopropanoate -> NH3 + Pyruvate in the cytosol. rxn44493_c0, no gene assigned.

L-cysteine degradation II
- L-Cysteine -> H+ + H2S + Dehydroalanine in the cytosol. rxn47875_c0, no gene assigned.

ATP biosynthesis
- ADP [cytosol] + Phosphate [cytosol] + 4 H+ [extracellular space] -> H2O [cytosol] + ATP [cytosol] + 3 H+ [cytosol]. coupling factors (F0, F1 and CF1) (EC 3.6.3.14, 7.1.2.2), no gene assigned.